Fluorobenzoate degradation in Bacteroides intestinalis
Subsystem of 329854.497 (emmamglass/ProbioticsAndWomensHealth), a genome-scale metabolic model of Bacteroides intestinalis. It holds 3 reactions and 6 genes.
The model file names no subsystems; reactions are grouped by the subsystem or pathway that their identifiers have in BiGG, VMH, KEGG or MetaCyc, so a group may be only a fragment of its pathway.
Gene identifiers with a prefix, such as thc:TCCBUS3UF1_17280, appear to be sequence matches in KEGG and can belong to other species.

reaction | equation | compartment | EC | gene rule | PMID
5-fluoromuconolactone lactonohydrolase | 5-Fluoromuconolactone + H2O ⇌ F- + 2 H+ + Maleylacetate | cytosol | 3.1.1.45 | thc:TCCBUS3UF1_17280 or mzi:HWN40_06365 or dpg:DESPIGER_0862 or sya:A6768_23915 or llu:AKJ09_01258 | -
4-fluoromuconolactone lactonohydrolase | 4-Fluoromuconolactone + H2O ⇌ 2 H+ + F- + Maleylacetate | cytosol | 3.1.1.45 | thc:TCCBUS3UF1_17280 or mzi:HWN40_06365 or dpg:DESPIGER_0862 or sya:A6768_23915 or llu:AKJ09_01258 | -
4-fluoromuconolactone lyase (decyclizing) | 4-Fluoromuconolactone → 3-Fluoro-cis,cis-muconate + H+ | cytosol | 5.5.1.1 | rop:ROP_20860 | -